One subsystem of AGORA2 Staphylococcus aureus subsp aureus DR10, a genome-scale metabolic model of Staphylococcus aureus subsp aureus DR10, version 2.01: 6 reactions and 7 genes.

- Acetyl-CoA + L-glutamate => N-acetyl-L-glutamate(2-) + CoA + H+ in the cytosol. N-acetylglutamate synthase (EC 2.3.1.1), encoded by 1155079.3.1426_19_1.peg or 1155079.3.1426_19_1.peg.
- N(2)-acetyl-L-ornithine + H2O <=> Acetate + Ornithine in the cytosol. Acetylornithine deacetylase, reversible (EC 3.5.1.14, 3.5.1.16), encoded by 1155079.3.1428_15.peg or 1155079.3.697_16.peg.
- Carbamoyl phosphate + Ornithine <=> L-citrulline + H+ + phosphate in the cytosol. ornithine carbamoyltransferase (EC 2.1.3.3), encoded by 1155079.3.1688_21.peg or 1155079.3.493_21.peg.
- 2-acetamido-5-oxopentanoate + NADP+ + phosphate <=> N-acetyl-L-gamma-glutamyl phosphate(3-) + H+ + NADPH in the cytosol. N-acetyl-g-glutamyl-phosphate reductase (EC 1.2.1.38), encoded by 1155079.3.1425_5.peg.
- L-arginine + H2O => Ornithine + Urea in the cytosol. Arginase (EC 3.5.3.1), encoded by ST398NM02_RS10980.
- S-Adenosylmethioninamine + Putrescine => 5-Methylthioadenosine + H+ + Spermidine in the cytosol. Spermidine Synthase (EC 2.5.1.16), no gene assigned.

Genes: 1155079.3.1426_19_1.peg, 1155079.3.1428_15.peg, 1155079.3.697_16.peg, 1155079.3.1425_5.peg, ST398NM02_RS10980, 1155079.3.1688_21.peg, 1155079.3.493_21.peg

Subsystem: Urea cycle